One subsystem of LPL_AU3 (Devlin-Moyer/macaw), a genome-scale metabolic model of Lactiplantibacillus plantarum WCFS1: 208 reactions and 226 genes.

1. Deoxyadenylate kinase, EC 2.7.4.11, 2.7.4.13, 2.7.4.3
   ATP C10H12N5O13P3 + DAMP C10H12N5O6P ⇌ DADP C10H12N5O9P2 + ADP C10H12N5O10P2  (cytosol)
   Genes: lp_1058

2. Nucleoside-diphosphate kinase (ATP:dADP), EC 2.7.4.6
   ATP C10H12N5O13P3 + DADP C10H12N5O9P2 ⇌ ADP C10H12N5O10P2 + DATP C10H12N5O12P3  (cytosol)
   Genes: (lp_1058) or (lp_0242)

3. L-lactate dehydrogenase, EC 1.1.1.27
   NAD+ + L-Lactate ⇌ H+ + NADH + Pyruvate  (cytosol)
   Genes: (lp_0537) or (lp_1101) or (lp_3586)

4. Pyruvate dehydrogenase, EC 1.2.1, 1.2.1.51, 1.2.4.1
   NAD+ + Pyruvate + CoA → CO2 + NADH + Acetyl-CoA  (cytosol)
   Genes: (lp_2153 and lp_2151 and lp_2154 and lp_2152) or (lp_2153 and lp_2151 and lp_2152)

5. Homoserine O trans acetylase, EC 2.3.1.31
   Acetyl-CoA + L-Homoserine ⇌ CoA + O Acetyl L homoserine C6H11NO4  (cytosol)
   Genes: (lp_2537) or (lp_2536)

6. Metb1 (rev), EC 2.5.1.48
   L-Cysteine + O Acetyl L homoserine C6H11NO4 ⇌ Acetate + L-Cystathionine + H+  (cytosol)
   Genes: (lp_2634) or (lp_0255)

7. Acetyl-CoA synthetase, EC 6.2.1.1
   Acetate + ATP C10H12N5O13P3 + CoA → AMP C10H12N5O7P + Diphosphate + Acetyl-CoA  (cytosol)
   Genes: (lp_0578) or (lp_0581) or (lp_2019)

8. Glucosamine-1-phosphate N-acetyltransferase, EC 2.3.1.157, 2.3.1.4
   Acetyl-CoA + D-Glucosamine 1-phosphate → N-Acetyl-D-glucosamine 1-phosphate + H+ + CoA  (cytosol)
   Genes: lp_0467

9. Phosphoacetylglucosamine mutase, EC 5.4.2.3
   N-Acetyl-D-glucosamine 6-phosphate ⇌ N-Acetyl-D-glucosamine 1-phosphate  (cytosol)
   Genes: lp_0820

10. UDP-N-acetylglucosamine diphosphorylase, EC 2.7.7.23
   N-Acetyl-D-glucosamine 1-phosphate + H+ + UTP C9H11N2O15P3 → UDP-N-acetyl-D-glucosamine + Diphosphate  (cytosol)
   Genes: lp_0467

11. Acetyl-CoA carboxylase, EC 6.4.1.2
   Acetyl-CoA + ATP C10H12N5O13P3 + Bicarbonate → ADP C10H12N5O10P2 + Phosphate + Malonyl CoA C24H33N7O19P3S + H+  (cytosol)
   Genes: (lp_1680 and lp_1678 and lp_1676 and lp_0591) or (lp_1678 and lp_1679 and lp_1676 and lp_1680) or (lp_1679 and lp_1676) or (lp_0362 and lp_1679) or (lp_1676 and lp_0591) or (lp_0362 and lp_0591) or (lp_1680 and lp_1679 and lp_1678 and lp_1676 and lp_0854) or (lp_1680 and lp_1678 and lp_1676 and lp_0854 and lp_0337) or (lp_1679 and lp_1678 and lp_1676 and lp_0854 and lp_0337) or (lp_1678 and lp_1676 and lp_0854 and lp_0337) or (lp_1679 and lp_1678 and lp_1680 and lp_0854 and lp_0337) or (lp_1678 and lp_1680 and lp_0854 and lp_0337) or (lp_1679 and lp_1678 and lp_0854 and lp_0337) or (lp_1678 and lp_0854 and lp_0337) or (lp_1679 and lp_1680 and lp_1676 and lp_0854 and lp_0337) or (lp_1680 and lp_1676 and lp_0854 and lp_0337) or (lp_1679 and lp_1676 and lp_0854 and lp_0337) or (lp_1676 and lp_0854 and lp_0337) or (lp_1679 and lp_1680 and lp_0854 and lp_0337) or (lp_1680 and lp_0854 and lp_0337) or (lp_1679 and lp_0854 and lp_0337) or (lp_0854 and lp_0337) or (lp_1680 and lp_1679 and lp_1678 and lp_1676 and lp_0337) or (lp_1680 and lp_1678 and lp_1676 and lp_0337) or (lp_1679 and lp_1678 and lp_1676 and lp_0337) or (lp_1678 and lp_1676 and lp_0337) or (lp_1679 and lp_1678 and lp_1680 and lp_0337) or (lp_1678 and lp_1680 and lp_0337) or (lp_1679 and lp_1678 and lp_0337) or (lp_1678 and lp_0337) or (lp_1679 and lp_1680 and lp_1676 and lp_0337) or (lp_1680 and lp_1676 and lp_0337) or (lp_1679 and lp_1676 and lp_0337) or (lp_1676 and lp_0337) or (lp_1679 and lp_1680 and lp_0337) or (lp_1680 and lp_0337) or (lp_1679 and lp_0337) or (lp_0337) or (lp_1679 and lp_2136 and lp_1680 and lp_1676) or (lp_0591 and lp_2136 and lp_1680 and lp_1676)

12. Hydroxymethylglutaryl CoA synthase, EC 2.3.3.10
   CoA + H+ + Hydroxymethylglutaryl CoA C27H39N7O20P3S ⇌ Acetoacetyl-CoA + Acetyl-CoA + H2O  (cytosol)
   Genes: lp_2067

13. Serine O-acetyltransferase, EC 2.3.1.30
   L-Serine + Acetyl-CoA ⇌ CoA + O-Acetyl-L-serine  (cytosol)
   Genes: lp_0254

14. O-acetyl-L-serine sulfhydrylase, EC 2.5.1.47
   O-Acetyl-L-serine + Thiosulfate → Acetate + S-Sulfo-L-cysteine  (cytosol)
   Genes: (lp_0256) or (lp_2634)

15. Cysteine synthase, EC 2.5.1.47, 2.5.1.65
   Hydrogen sulfide + O-Acetyl-L-serine → H+ + L-Cysteine + Acetate  (cytosol)
   Genes: (lp_2536) or (lp_0256)

16. O-succinylhomoserine lyase (L-cysteine), EC 2.5.1.48
   L-Cysteine + O-Succinyl-L-homoserine → L-Cystathionine + H+ + Succinate  (cytosol)
   Genes: (lp_2634) or (lp_2536) or (lp_0255)

17. Succinate dehydrogenase, EC 1.3.5.1
   FAD + Succinate ⇌ FADH2 + Fumarate  (cytosol)
   Genes: (lp_2733) or (lp_0952) or (lp_0055) or (lp_2732) or (lp_3491) or (lp_1425) or (lp_1424)

18. Adenylsuccinate lyase, EC 4.3.2.2
   N6-(1,2-Dicarboxyethyl)-AMP ⇌ Fumarate + AMP C10H12N5O7P  (cytosol)
   Genes: lp_3269

19. Fumarase, EC 4.2.1.2
   H2O + Fumarate ⇌ L-Malate  (cytosol)
   Genes: (lp_1089 and lp_1090) or (lp_1112) or (lp_1089)

20. Malate dehydrogenase, EC 1.1.1.299, 1.1.1.37
   L-Malate + NAD+ ⇌ Oxaloacetate + H+ + NADH  (cytosol)
   Genes: (lp_0537) or (lp_1101) or (lp_1245) or (lp_2349) or (lp_0350) or (lp_3150)

21. Phosphoenolpyruvate carboxykinase, EC 4.1.1.49
   ATP C10H12N5O13P3 + Oxaloacetate → ADP C10H12N5O10P2 + Phosphoenolpyruvate + CO2  (cytosol)
   Genes: lp_3418

22. 3-deoxy-D-arabino-heptulosonate 7-phosphate synthetase, EC 2.5.1.54
   D-Erythrose 4-phosphate + Phosphoenolpyruvate + H2O → 2-Dehydro-3-deoxy-D-arabino-heptonate 7-phosphate + Phosphate  (cytosol)
   Genes: lp_1085

23. 3-dehydroquinate synthase, EC 4.2.3.4
   2-Dehydro-3-deoxy-D-arabino-heptonate 7-phosphate → Phosphate + 3-Dehydroquinate  (cytosol)
   Genes: lp_1086

24. Quinate dehydrogenase, EC 1.1.1.24, 1.1.1.282
   Quinate + NAD+ ⇌ NADH + 3-Dehydroquinate + 2 H+  (cytosol)
   Genes: lp_3494

25. 3-dehydroquinate dehydratase, irreversible, EC 4.2.1.10
   3-Dehydroquinate → 3-Dehydroshikimate + H2O  (cytosol)
   Genes: (lp_0792) or (lp_3493)

26. Shikimate dehydrogenase, EC 1.1.1.25, 1.1.1.282
   3-Dehydroshikimate + H+ + NADPH ⇌ Shikimate + NADP+  (cytosol)
   Genes: (lp_3498) or (lp_3499) or (lp_3494) or (lp_1084)

27. Shikimate kinase, EC 2.7.1.71
   ATP C10H12N5O13P3 + Shikimate → ADP C10H12N5O10P2 + Shikimate 5-phosphate + H+  (cytosol)
   Genes: (lp_1086) or (lp_2033)

28. 3-phosphoshikimate 1-carboxyvinyltransferase, EC 2.5.1.19
   Shikimate 5-phosphate + Phosphoenolpyruvate ⇌ 5-O-(1-Carboxyvinyl)-3-phosphoshikimate + Phosphate  (cytosol)
   Genes: lp_2035

29. Chorismate synthase, EC 4.2.3.5
   5-O-(1-Carboxyvinyl)-3-phosphoshikimate → Chorismate + Phosphate  (cytosol)
   Genes: lp_2037

30. Anthranilate synthase 2, EC 4.1.3.27
   Chorismate + Ammonium → H+ + H2O + Anthranilate + Pyruvate  (cytosol)
   Genes: lp_1652 and lp_1653

31. Anthranilate phosphoribosyltransferase, EC 2.4.2.18
   Anthranilate + 5-Phospho-alpha-D-ribose 1-diphosphate → N-(5-Phospho-D-ribosyl)anthranilate + Diphosphate  (cytosol)
   Genes: (lp_1652) or (lp_1654)

32. Phosphoribosylanthranilate isomerase (irreversible), EC 5.3.1.24
   N-(5-Phospho-D-ribosyl)anthranilate → 1-(2-Carboxyphenylamino)-1-deoxy-D-ribulose 5-phosphate  (cytosol)
   Genes: (lp_1655) or (lp_2556) or (lp_1656)

33. Indole-3-glycerol-phosphate synthase, EC 4.1.1.48
   1-(2-Carboxyphenylamino)-1-deoxy-D-ribulose 5-phosphate + H+ → H2O + C'-(3-Indolyl)-glycerol 3-phosphate + CO2  (cytosol)
   Genes: lp_1655

34. Tryptophan synthase (indoleglycerol phosphate), EC 4.1.2.8, 4.2.1.20
   C'-(3-Indolyl)-glycerol 3-phosphate → Glyceraldehyde 3-phosphate + Indole  (cytosol)
   Genes: lp_1658 and lp_1657

35. Transketolase, EC 2.2.1.1
   D-Erythrose 4-phosphate + D-Xylulose 5-phosphate ⇌ D-Fructose 6-phosphate + Glyceraldehyde 3-phosphate  (cytosol)
   Genes: (lp_3135) or (lp_3538) or (lp_1083) or (lp_0489 and lp_0491) or (lp_2153 and lp_0489) or (lp_0489)

36. Mannose-6-phosphate isomerase, EC 5.3.1.8
   D-Mannose 6-phosphate ⇌ D-Fructose 6-phosphate  (cytosol)
   Genes: lp_2384

37. Phosphofructokinase, EC 2.7.1.11
   ATP C10H12N5O13P3 + D-Fructose 6-phosphate → ADP C10H12N5O10P2 + D-Fructose 1,6-bisphosphate + H+  (cytosol)
   Genes: lp_2096 and lp_1898

38. Fructose-bisphosphate aldolase, EC 4.1.2.13
   D-Fructose 1,6-bisphosphate ⇌ Dihydroxyacetone phosphate + Glyceraldehyde 3-phosphate  (cytosol)
   Genes: lp_0330

39. D Fructose 1 phosphate D glyceraldehyde 3 phosphate lyase, EC 4.1.2.13
   D-Fructose 1-phosphate ⇌ Dihydroxyacetone phosphate + D-Glyceraldehyde  (cytosol)
   Genes: lp_0330

40. Triose-phosphate isomerase, EC 5.3.1.1
   Dihydroxyacetone phosphate ⇌ Glyceraldehyde 3-phosphate  (cytosol)
   Genes: (lp_0790) or (lp_0791)

41. Transaldolase, EC 2.2.1.2
   Glyceraldehyde 3-phosphate + Sedoheptulose 7-phosphate ⇌ D-Erythrose 4-phosphate + D-Fructose 6-phosphate  (cytosol)
   Genes: (lp_3539) or (lp_2600) or (lp_3617)

42. Sedoheptulose 1,7-bisphosphate D-glyceraldehyde-3-phosphate-lyase, EC 4.1.2, 4.1.2.13
   Sedoheptulose 1,7-bisphosphate ⇌ D-Erythrose 4-phosphate + Dihydroxyacetone phosphate  (cytosol)
   Genes: lp_0330

43. Glucose-6-phosphate isomerase, EC 5.3.1.9
   D-Glucose 6-phosphate ⇌ D-Fructose 6-phosphate  (cytosol)
   Genes: lp_2502

44. Glucose 6 phosphate isomerase, EC 5.3.1.9
   Beta D glucose 6 phosphate C6H11O9P ⇌ D-Fructose 6-phosphate  (cytosol)
   Genes: lp_2502

45. Glutamine-fructose-6-phosphate transaminase, EC 2.6.1.16
   D-Fructose 6-phosphate + L-Glutamine → L-Glutamate + D-Glucosamine 6-phosphate  (cytosol)
   Genes: lp_0822

46. Phosphoglucosamine mutase, EC 5.4.2.10
   D-Glucosamine 1-phosphate ⇌ D-Glucosamine 6-phosphate  (cytosol)
   Genes: lp_0820

47. Acetylornithine transaminase, EC 2.6.1.11
   N2-Acetyl-L-ornithine + 2-Oxoglutarate ⇌ L-Glutamate + N-Acetyl-L-glutamate 5-semialdehyde  (cytosol)
   Genes: (lp_0531) or (lp_1721)

48. N-acetyl-g-glutamyl-phosphate reductase, EC 1.2.1.38
   NADP+ + Phosphate + N-Acetyl-L-glutamate 5-semialdehyde ⇌ H+ + NADPH + N-Acetyl-L-glutamyl 5-phosphate  (cytosol)
   Genes: lp_0528

49. Phosphoserine transaminase, EC 2.6.1.52
   3-Phosphohydroxypyruvate + L-Glutamate → 2-Oxoglutarate + O-Phospho-L-serine  (cytosol)
   Genes: (lp_0204) or (lp_0710)

50. 3-sulfino-alanine transaminase (irreversible), EC 2.6.1.1
   2-Oxoglutarate + H+ + 3-Sulfino-L-alanine → L-Glutamate + 3-Sulfinopyruvate  (cytosol)
   Genes: lp_1739

51. Aspartate transaminase, EC 2.6.1.1
   2-Oxoglutarate + L-Aspartate ⇌ L-Glutamate + Oxaloacetate  (cytosol)
   Genes: (lp_0710) or (lp_1280) or (lp_0874) or (lp_2684) or (lp_1739) or (lp_0339) or (lp_2057)

52. L-Cysteate:2-oxoglutarate aminotransferase, EC 2.6.1.1
   2-Oxoglutarate + L-Cysteate ⇌ L-Glutamate + 3-Sulfopyruvate  (cytosol)
   Genes: lp_1739

53. Phenylalanine transaminase, EC 2.6.1.1, 2.6.1.5, 2.6.1.57
   2-Oxoglutarate + L-Phenylalanine ⇌ Phenylpyruvate + L-Glutamate  (cytosol)
   Genes: (lp_1280) or (lp_1739) or (lp_2551) or (lp_2684) or (lp_0874) or (lp_0339) or (lp_2057) or (lp_2557) or (lp_2390)

54. Valine transaminase, EC 2.6.1.42, 2.6.1.6
   2-Oxoglutarate + L-Valine ⇌ L-Glutamate + 3-Methyl-2-oxobutanoate  (cytosol)
   Genes: lp_2390

55. Methionine transaminase, EC 2.6.1.5, 2.6.1.57
   4-Methylthio-2-oxobutanoate + L-Glutamate ⇌ H+ + L-Methionine + 2-Oxoglutarate  (cytosol)
   Genes: lp_1280

56. O-Phospho-4-hydroxy-L-threonine:2-oxoglutarate aminotransferase, EC 2.6.1.52
   L-Glutamate + 2-Oxo-3-hydroxy-4-phosphobutanoate ⇌ 2-Oxoglutarate + O-Phospho-4-hydroxy-L-threonine  (cytosol)
   Genes: (lp_0204) or (lp_0710)

57. Glycine transaminase, EC 2.6.1.4, 2.6.1.44
   Glyoxylate + L-Glutamate ⇌ Glycine + 2-Oxoglutarate  (cytosol)
   Genes: lp_0710

58. Isoleucine transaminase, EC 2.6.1.42
   2-Oxoglutarate + L-Isoleucine ⇌ L-Glutamate + (S)-3-Methyl-2-oxopentanoate  (cytosol)
   Genes: lp_2390

59. N-acetylglutamate synthase, EC 2.3.1.1
   L-Glutamate + Acetyl-CoA → N-Acetyl-L-glutamate + CoA + H+  (cytosol)
   Genes: lp_0529

60. Acetylglutamate kinase, EC 2.7.2.8
   N-Acetyl-L-glutamate + ATP C10H12N5O13P3 → N-Acetyl-L-glutamyl 5-phosphate + ADP C10H12N5O10P2  (cytosol)
   Genes: lp_0530

61. Ornithine transacetylase, EC 2.3.1.35
   N2-Acetyl-L-ornithine + L-Glutamate ⇌ N-Acetyl-L-glutamate + Ornithine  (cytosol)
   Genes: (lp_0529) or (lp_1664)

62. Ornithine carbamoyltransferase, EC 2.1.3.3
   Ornithine + Carbamoyl phosphate ⇌ H+ + Phosphate + L-Citrulline  (cytosol)
   Genes: lp_0532

63. Argininosuccinate synthase, EC 6.3.4.5
   ATP C10H12N5O13P3 + L-Citrulline + L-Aspartate → N(omega)-(L-Arginino)succinate + AMP C10H12N5O7P + H+ + Diphosphate  (cytosol)
   Genes: (lp_0775) or (lp_0776)

64. Argininosuccinate lyase, EC 4.3.2.1
   N(omega)-(L-Arginino)succinate ⇌ L-Arginine + Fumarate  (cytosol)
   Genes: (lp_0775) or (lp_0776)

65. Adenylosuccinate lyase, EC 4.3.2.2
   (S)-2-[5-Amino-1-(5-phospho-D-ribosyl)imidazole-4-carboxamido]succinate ⇌ 5-Amino-1-(5-Phospho-D-ribosyl)imidazole-4-carboxamide + Fumarate  (cytosol)
   Genes: lp_3269

66. Phosphoribosylaminoimidazolecarboxamide formyltransferase, EC 2.1.2.3
   10-Formyltetrahydrofolate + 5-Amino-1-(5-Phospho-D-ribosyl)imidazole-4-carboxamide ⇌ 5-Formamido-1-(5-phospho-D-ribosyl)imidazole-4-carboxamide + 5,6,7,8-Tetrahydrofolate  (cytosol)
   Genes: lp_2720

67. IMP cyclohydrolase, EC 2.1.2.3, 3.5.4.10
   IMP C10H11N4O8P + H2O ⇌ 5-Formamido-1-(5-phospho-D-ribosyl)imidazole-4-carboxamide  (cytosol)
   Genes: lp_2720

68. Phosphoribosylglycinamide formyltransferase, EC 2.1.2.2
   N1-(5-Phospho-D-ribosyl)glycinamide + 10-Formyltetrahydrofolate ⇌ N2-Formyl-N1-(5-phospho-D-ribosyl)glycinamide + H+ + 5,6,7,8-Tetrahydrofolate  (cytosol)
   Genes: lp_2721

69. Phosphoribosylformylglycinamidine synthase, EC 6.3.5.3
   L-Glutamine + H2O + ATP C10H12N5O13P3 + N2-Formyl-N1-(5-phospho-D-ribosyl)glycinamide → ADP C10H12N5O10P2 + 2-(Formamido)-N1-(5-phospho-D-ribosyl)acetamidine + L-Glutamate + H+ + Phosphate  (cytosol)
   Genes: (lp_2724 and lp_2725) or (lp_2726 and lp_2724 and lp_2725)

70. Phosphoribosylaminoimidazole synthase, EC 6.3.3.1
   ATP C10H12N5O13P3 + 2-(Formamido)-N1-(5-phospho-D-ribosyl)acetamidine → Phosphate + 5-amino-1-(5-phospho-D-ribosyl)imidazole + 2 H+ + ADP C10H12N5O10P2  (cytosol)
   Genes: lp_2722

71. Phosphoribosylaminoimidazole carboxylase, EC 6.3.4.18
   ATP C10H12N5O13P3 + Bicarbonate + 5-amino-1-(5-phospho-D-ribosyl)imidazole → 5-phosphoribosyl-5-carboxyaminoimidazole + H+ + Phosphate + ADP C10H12N5O10P2  (cytosol)
   Genes: (lp_1141) or (lp_2728)

72. Phosphoribosylaminoimidazole carboxylase (mutase rxn), EC 5.4.99.18
   5-amino-1-(5-phospho-D-ribosyl)imidazole-4-carboxylate ⇌ 5-phosphoribosyl-5-carboxyaminoimidazole  (cytosol)
   Genes: lp_2729

73. Histidinol-phosphate transaminase, EC 2.6.1.9
   L-Glutamate + 3-(Imidazol-4-yl)-2-oxopropyl phosphate → 2-Oxoglutarate + L-Histidinol phosphate  (cytosol)
   Genes: lp_2551

74. Ornithine transaminase, EC 2.6.1.13
   2-Oxoglutarate + Ornithine → L-Glutamate + L-Glutamate 5-semialdehyde  (cytosol)
   Genes: lp_0531

75. Glutamate 5-kinase, EC 2.7.2.11
   L-Glutamate + ATP C10H12N5O13P3 → L-Glutamate 5-phosphate + ADP C10H12N5O10P2  (cytosol)
   Genes: lp_0016

76. Glutamate 5 semialdehyde dehydrogenase, EC 1.2.1.41
   NADH + H+ + L-Glutamate 5-phosphate → Phosphate + NAD+ + L-Glutamate 5-semialdehyde  (cytosol)
   Genes: lp_0017

77. Glutamate-5-semialdehyde dehydrogenase, EC 1.2.1.41
   L-Glutamate 5-phosphate + H+ + NADPH → L-Glutamate 5-semialdehyde + NADP+ + Phosphate  (cytosol)
   Genes: lp_0017

78. Glycine hydroxymethyltransferase, reversible, EC 2.1.2.1
   5,6,7,8-Tetrahydrofolate + L-Serine ⇌ H2O + Glycine + 5,10-Methylenetetrahydrofolate  (cytosol)
   Genes: lp_2375

79. Phosphoribosylglycinamide synthase, EC 6.3.4.13
   Glycine + 5-Phospho-beta-D-ribosylamine + ATP C10H12N5O13P3 ⇌ N1-(5-Phospho-D-ribosyl)glycinamide + H+ + Phosphate + ADP C10H12N5O10P2  (cytosol)
   Genes: lp_2719

80. Serine-glyoxilate aminotransferase, EC 2.6.1.45
   Glyoxylate + L-Serine ⇌ Glycine + Hydroxypyruvate  (cytosol)
   Genes: lp_0710

81. Hydroxypyruvate reductase (NADH), EC 1.1.1.26, 1.1.1.29, 1.1.1.81
   Hydroxypyruvate + H+ + NADH → NAD+ + (R)-Glycerate  (cytosol)
   Genes: (lp_0785) or (lp_2684) or (lp_1280) or (lp_0874) or (lp_2057)

82. Glycerate kinase, EC 2.7.1.31
   (R)-Glycerate + ATP C10H12N5O13P3 → 3-Phospho-D-glycerate + H+ + ADP C10H12N5O10P2  (cytosol)
   Genes: lp_3266

83. Phosphoglycerate mutase, EC 5.4.2.1, 5.4.2.11, 5.4.2.12
   D-Glycerate 2-phosphate ⇌ 3-Phospho-D-glycerate  (cytosol)
   Genes: (lp_3170) or (lp_0900) or (lp_1785) or (lp_0901) or (lp_2868) or (lp_2785) or (lp_2170) or (lp_0971) or (lp_0597) or (lp_0205) or (lp_1838) or (lp_3495) or (lp_3234) or (lp_3502) or (lp_1685)

84. Phosphoglycerate dehydrogenase, EC 1.1.1.95
   3-Phospho-D-glycerate + NAD+ → 3-Phosphohydroxypyruvate + H+ + NADH  (cytosol)
   Genes: (lp_2790) or (lp_0203) or (lp_0785)

85. Phosphoglycerate kinase, EC 2.7.2.3
   3-Phospho-D-glycerate + ATP C10H12N5O13P3 ⇌ ADP C10H12N5O10P2 + 3-Phospho-D-glyceroyl phosphate  (cytosol)
   Genes: lp_0790

86. Glyceraldehyde-3-phosphate dehydrogenase, EC 1.2.1.12, 1.2.1.59
   Glyceraldehyde 3-phosphate + Phosphate + NAD+ ⇌ NADH + 3-Phospho-D-glyceroyl phosphate + H+  (cytosol)
   Genes: lp_0789

87. Glyceraldehyde-3-phosphate dehydrogenase (NAD(P)+) (phosphorylating), EC 1.2.1.13, 1.2.1.59
   3-Phospho-D-glyceroyl phosphate + H+ + NADPH → Glyceraldehyde 3-phosphate + NADP+ + Phosphate  (cytosol)
   Genes: lp_0789

88. Transketolase, EC 2.2.1.1
   D-Xylulose 5-phosphate + Alpha-D-Ribose 5-phosphate ⇌ Sedoheptulose 7-phosphate + Glyceraldehyde 3-phosphate  (cytosol)
   Genes: (lp_3135) or (lp_3538) or (lp_1083) or (lp_0489 and lp_0491) or (lp_2153 and lp_0489) or (lp_0489)

89. 1-deoxy-D-xylulose 5-phosphate synthase, EC 2.2.1.7
   H+ + Pyruvate + Glyceraldehyde 3-phosphate → CO2 + 1-deoxy-D-xylulose 5-phosphate  (cytosol)
   Genes: lp_2610

90. Phosphofructokinase (s7p), EC 2.7.1, 2.7.1.11
   ATP C10H12N5O13P3 + Sedoheptulose 7-phosphate → ADP C10H12N5O10P2 + Sedoheptulose 1,7-bisphosphate + H+  (cytosol)
   Genes: lp_1898

91. Glycerate kinase, EC 2.7.1.165, 2.7.1.31
   ATP C10H12N5O13P3 + (R)-Glycerate → D-Glycerate 2-phosphate + ADP C10H12N5O10P2 + H+  (cytosol)
   Genes: lp_3266

92. Enolase, EC 4.2.1.11
   D-Glycerate 2-phosphate ⇌ H2O + Phosphoenolpyruvate  (cytosol)
   Genes: lp_0792

93. Pyruvate kinase(4), EC 2.7.1.40
   CDP C9H12N3O11P2 + Phosphoenolpyruvate + H+ → CTP C9H12N3O14P3 + Pyruvate  (cytosol)
   Genes: lp_1897

94. Nucleoside-diphosphate kinase (ATP:CDP), EC 2.7.4.6
   CDP C9H12N3O11P2 + ATP C10H12N5O13P3 ⇌ ADP C10H12N5O10P2 + CTP C9H12N3O14P3  (cytosol)
   Genes: (lp_1058) or (lp_0242) or (lp_1897)

95. 2-C-methyl-D-erythritol 4-phosphate cytidylyltransferase, EC 2.7.7.60
   2-C-methyl-D-erythritol 4-phosphate + H+ + CTP C9H12N3O14P3 → Diphosphate + 4-(cytidine 5'-diphospho)-2-C-methyl-D-erythritol  (cytosol)
   Genes: lp_1816

96. 4-(cytidine 5'-diphospho)-2-C-methyl-D-erythritol kinase, EC 2.7.1.148
   4-(cytidine 5'-diphospho)-2-C-methyl-D-erythritol + ATP C10H12N5O13P3 → 2-phospho-4-(cytidine 5'-diphospho)-2-C-methyl-D-erythritol + ADP C10H12N5O10P2 + H+  (cytosol)
   Genes: lp_0460

97. Mevalonate kinase  ctp, EC 2.7.1.36
   CTP C9H12N3O14P3 + R Mevalonate C6H11O4 → CDP C9H12N3O11P2 + H+ + R 5 Phosphomevalonate C6H10O7P  (cytosol)
   Genes: lp_1735

98. Phosphomevalonate kinase, EC 2.7.4.2
   R 5 Phosphomevalonate C6H10O7P + ATP C10H12N5O13P3 → ADP C10H12N5O10P2 + R 5 Diphosphomevalonate C6H10O10P2  (cytosol)
   Genes: lp_1733

99. Diphosphomevalonate decarboxylase, EC 4.1.1.33
   ATP C10H12N5O13P3 + R 5 Diphosphomevalonate C6H10O10P2 → Isopentenyl diphosphate + ADP C10H12N5O10P2 + CO2 + Phosphate  (cytosol)
   Genes: lp_1734

100. Dimethylallyltranstransferase, EC 2.5.1.1
   Isopentenyl diphosphate + Dimethylallyl diphosphate → Geranyl diphosphate + Diphosphate  (cytosol)
   Genes: (lp_1066) or (lp_1134) or (lp_1602)

101. Geranyltranstransferase, EC 2.5.1.10
   Isopentenyl diphosphate + Geranyl diphosphate → Farnesyl diphosphate + Diphosphate  (cytosol)
   Genes: (lp_1066) or (lp_1134) or (lp_1602) or (lp_3263)

102. Farnesyltranstransferase, EC 2.5.1.29
   Farnesyl diphosphate + Isopentenyl diphosphate → Diphosphate + Geranylgeranyl diphosphate C20H33O7P2  (cytosol)
   Genes: lp_1602

103. Squalene synthase, EC 2.5.1.21
   2 Farnesyl diphosphate + H+ + NADPH → NADP+ + 2 Diphosphate + Squalene C30H50  (cytosol)
   Genes: lp_3262

104. Isopentenyl-diphosphate D-isomerase, EC 5.3.3.2
   Isopentenyl diphosphate ⇌ Dimethylallyl diphosphate  (cytosol)
   Genes: lp_1732

105. Pyruvate decarboxylase, EC 4.1.1.1
   H+ + Pyruvate → Acetaldehyde + CO2  (cytosol)
   Genes: lp_3054

106. Alcohol dehydrogenase (ethanol), EC 1.1.1.1, 1.1.1.71
   Ethanol + NAD+ ⇌ H+ + Acetaldehyde + NADH  (cytosol)
   Genes: (lp_3054) or (lp_3662) or (lp_2873) or (lp_3051)

107. Aldehyde dehydrogenase (acetaldehyde, NAD), EC 1.2.1.3, 1.2.1.5
   Acetaldehyde + NAD+ + H2O → Acetate + NADH + 2 H+  (cytosol)
   Genes: (lp_0047) or (lp_3092) or (lp_0047 and lp_3092)

108. Acetolactate synthase, EC 2.2.1.6
   H+ + 2 Pyruvate → (S)-2-Acetolactate + CO2  (cytosol)
   Genes: (lp_0852) or (lp_3589) or (lp_3587) or (lp_0849) or (lp_2629) or (lp_1005)

109. Pyruvate dehydrogenase (lipoamide), EC 1.2.4.1
   Pyruvate + H+ + Lipoamide C8H15NOS2 → S-Acetyldihydrolipoamide + CO2  (cytosol)
   Genes: (lp_2151) or (lp_2153 and lp_2154)

110. Pyruvate dehydrogenase (dihydrolipoamide) reversible, EC 2.3.1.12, 2.3.1.168
   CoA + S-Acetyldihydrolipoamide ⇌ Acetyl-CoA + Dihydrolipoamide C8H17NOS2  (cytosol)
   Genes: lp_2152

111. L-2,3,4,5-tetrahydrodipicolinate N2-acetyltransferase, EC 2.3.1.-, 2.3.1.89
   H2O + 2,3,4,5-Tetrahydrodipicolinate + Acetyl-CoA → CoA + N-Acetyl-L-2-amino-6-oxopimelate  (cytosol)
   Genes: lp_2264

112. Pyruvate dehydrogenase (dihydrolipoamide dehydrogenase) reversible, EC 1.8.1, 1.8.1.4
   NAD+ + Dihydrolipoamide C8H17NOS2 → H+ + NADH + Lipoamide C8H15NOS2  (cytosol)
   Genes: lp_2151

113. 2 Oxoadipatelipoamde 2 oxidoreductase decarboxylating and acceptor succinylating, EC 1.2.4.2
   H+ + 2 Oxoadipate C6H6O5 + Lipoamide C8H15NOS2 → CO2 + S-Glutaryldihydrolipoamide  (cytosol)
   Genes: lp_2152

114. Oxoglutarate dehydrogenase (dihydrolipoamide S-succinyltransferase), EC 2.3.1.61
   CoA + S Succinyldihydrolipoamide C12H20NO4S2 ⇌ Succinyl-CoA + Dihydrolipoamide C8H17NOS2  (cytosol)
   Genes: lp_2152

115. 2-aceto-2-hydroxybutanoate synthase, EC 2.2.1.6
   2-Oxobutanoate + H+ + Pyruvate → CO2 + (S)-2-Aceto-2-hydroxybutanoate  (cytosol)
   Genes: lp_1005

116. SER AL, EC 4.3.1.15, 4.3.1.17, 4.3.1.19
   L-Serine ⇌ H+ + Pyruvate + Ammonia  (cytosol)
   Genes: lp_2776

117. Pyruvate kinase, EC 2.7.1.40
   ADP C10H12N5O10P2 + Phosphoenolpyruvate + H+ → Pyruvate + ATP C10H12N5O13P3  (cytosol)
   Genes: (lp_1897) or (lp_1675)

118. Pyruvate kinase(3), EC 2.7.1.40
   GDP C10H12N5O11P2 + H+ + Phosphoenolpyruvate → GTP C10H12N5O14P3 + Pyruvate  (cytosol)
   Genes: lp_1897

119. Pyruvate kinase(2), EC 2.7.1.40
   UDP C9H11N2O12P2 + H+ + Phosphoenolpyruvate → Pyruvate + UTP C9H11N2O15P3  (cytosol)
   Genes: lp_1897

120. UTP-glucose-1-phosphate uridylyltransferase (irreversible), EC 2.7.7.64, 2.7.7.9
   D-Glucose 1-phosphate + H+ + UTP C9H11N2O15P3 → Diphosphate + UDPglucose  (cytosol)
   Genes: (lp_0757) or (lp_1186)

121. Nucleoside-diphosphate kinase (ATP:UDP), EC 2.7.4.6
   ATP C10H12N5O13P3 + UDP C9H11N2O12P2 ⇌ ADP C10H12N5O10P2 + UTP C9H11N2O15P3  (cytosol)
   Genes: (lp_1058) or (lp_0242)

122. Mevalonate kinase  utp, EC 2.7.1.36
   UTP C9H11N2O15P3 + R Mevalonate C6H11O4 → H+ + UDP C9H11N2O12P2 + R 5 Phosphomevalonate C6H10O7P  (cytosol)
   Genes: lp_1735

123. Galactose 1 phosphate uridylyltransferase, EC 2.7.7.10, 2.7.7.64
   Alpha-D-Galactose 1-phosphate + UTP C9H11N2O15P3 + H+ ⇌ Diphosphate + UDPgalactose  (cytosol)
   Genes: lp_3480

124. Pyruvate kinase(5), EC 2.7.1.40
   H+ + IDP C10H11N4O11P2 + Phosphoenolpyruvate → Pyruvate + ITP C10H11N4O14P3  (cytosol)
   Genes: lp_1897

125. Nucleoside diphosphate kinase  ATPIDP, EC 2.7.4.6
   ATP C10H12N5O13P3 + IDP C10H11N4O11P2 ⇌ ITP C10H11N4O14P3 + ADP C10H12N5O10P2  (cytosol)
   Genes: lp_0242

126. D-Glyceraldehyde dehydrogenase, EC 1.2.1.3
   H2O + NAD+ + D-Glyceraldehyde ⇌ 2 H+ + NADH + (R)-Glycerate  (cytosol)
   Genes: (lp_0047) or (lp_3092)

127. Phosphoserine phosphatase (L-serine), EC 3.1.3.3
   H2O + O-Phospho-L-serine → Phosphate + L-Serine  (cytosol)
   Genes: (lp_0597) or (lp_3170)

128. Tryptophan synthase (indoleglycerol phosphate), EC 4.2.1.20
   C'-(3-Indolyl)-glycerol 3-phosphate + L-Serine → Glyceraldehyde 3-phosphate + H2O + L-Tryptophan  (cytosol)
   Genes: lp_1658 and lp_1657

129. L-serine deaminase, EC 4.3.1.15, 4.3.1.17, 4.3.1.19
   L-Serine → Ammonium + Pyruvate  (cytosol)
   Genes: lp_0505 and lp_0506

130. Tryptophan synthase (indole), EC 4.2.1.122, 4.2.1.20
   L-Serine + Indole → H2O + L-Tryptophan  (cytosol)
   Genes: lp_1658 and lp_1657

131. L-cysteine, EC 4.2.1.22, 4.4.1.1
   L-Serine + Hydrogen sulfide ⇌ L-Cysteine + H2O  (cytosol)
   Genes: lp_0256

132. Cystathionine beta synthase, EC 4.2.1.22
   L-Homocysteine + L-Serine → H2O + L-Cystathionine  (cytosol)
   Genes: lp_0256

133. Fructose-bisphosphatase, EC 3.1.3.11
   H2O + D-Fructose 1,6-bisphosphate → D-Fructose 6-phosphate + Phosphate  (cytosol)
   Genes: (lp_2147) or (lp_0475)

134. Anthranilate synthase, EC 4.1.3.27
   L-Glutamine + Chorismate → L-Glutamate + H+ + Pyruvate + Anthranilate  (cytosol)
   Genes: (lp_1654 and lp_1652) or (lp_1652) or (lp_0117) or (lp_1652 and lp_1653) or (lp_1654)

135. Chorismate mutase, EC 5.4.99.5
   Chorismate → Prephenate  (cytosol)
   Genes: lp_1085

136. O-succinylhomoserine lyase (H2S), EC 2.5.1.-, 2.5.1.48
   Hydrogen sulfide + O-Succinyl-L-homoserine ⇌ H+ + L-Homocysteine + Succinate  (cytosol)
   Genes: (lp_2536) or (lp_0255)

137. Mevalonate kinase  gtp, EC 2.7.1.36
   GTP C10H12N5O14P3 + R Mevalonate C6H11O4 → GDP C10H12N5O11P2 + R 5 Phosphomevalonate C6H10O7P + H+  (cytosol)
   Genes: lp_1735

138. N-acetylglucosamine-6-phosphate deacetylase, EC 3.5.1.25
   H2O + N-Acetyl-D-glucosamine 6-phosphate → Acetate + D-Glucosamine 6-phosphate  (cytosol)
   Genes: lp_0562

139. Catalase, EC 1.11.1.21, 1.11.1.6
   2 Hydrogen peroxide → 2 H2O + O2  (cytosol)
   Genes: lp_3578

140. Adenylate kinase, EC 2.7.4.3
   AMP C10H12N5O7P + ATP C10H12N5O13P3 ⇌ 2 ADP C10H12N5O10P2  (cytosol)
   Genes: lp_1058

141. Nucleoside-diphosphate kinase (ATP:GDP), EC 2.7.4.6
   ATP C10H12N5O13P3 + GDP C10H12N5O11P2 ⇌ GTP C10H12N5O14P3 + ADP C10H12N5O10P2  (cytosol)
   Genes: (lp_1058) or (lp_0242) or (lp_1897)

142. Phosphomannomutase, EC 5.4.2.8
   D-Mannose 1-phosphate ⇌ D-Mannose 6-phosphate  (cytosol)
   Genes: (lp_0764) or (lp_0820)

143. Phosphoribosylaminoimidazolesuccinocarboxamide synthase, EC 6.3.2.6
   5-amino-1-(5-phospho-D-ribosyl)imidazole-4-carboxylate + ATP C10H12N5O13P3 + L-Aspartate ⇌ (S)-2-[5-Amino-1-(5-phospho-D-ribosyl)imidazole-4-carboxamido]succinate + ADP C10H12N5O10P2 + H+ + Phosphate  (cytosol)
   Genes: lp_2727

144. 1D-myo-Inositol 3-phosphate phosphohydrolase, EC 3.1.3.25
   H2O + 1D-myo-Inositol 3-phosphate → Phosphate + Myo-Inositol  (cytosol)
   Genes: lp_2147

145. Inositol 2-dehydrogenase, EC 1.1.1.18
   Myo-Inositol + NAD+ → 2-Inosose + H+ + NADH  (cytosol)
   Genes: (lp_3606) or (lp_3605) or (lp_3612) or (lp_3608)

146. Aldose 1-epimerase (galactose), EC 5.1.3.3
   Beta D-Galactose → D-Galactose  (cytosol)
   Genes: (lp_3487) or (lp_1731)

147. L-threonine deaminase, EC 4.3.1.19
   L-Threonine → 2-Oxobutanoate + Ammonium  (cytosol)
   Genes: (lp_2776) or (lp_0506)

148. Ribose-5-phosphate isomerase, EC 5.3.1.6
   Alpha-D-Ribose 5-phosphate ⇌ D-Ribulose 5-phosphate  (cytosol)
   Genes: lp_0602

149. Ribulose 5-phosphate 3-epimerase, EC 5.1.3.1
   D-Ribulose 5-phosphate ⇌ D-Xylulose 5-phosphate  (cytosol)
   Genes: lp_1621

150. Mevalonate kinase  atp, EC 2.7.1.36
   R Mevalonate C6H11O4 + ATP C10H12N5O13P3 → H+ + ADP C10H12N5O10P2 + R 5 Phosphomevalonate C6H10O7P  (cytosol)
   Genes: lp_1735

151. Nucleoside-diphosphate kinase (ATP:dUDP), EC 2.7.4.6
   DUDP C9H11N2O11P2 + ATP C10H12N5O13P3 ⇌ ADP C10H12N5O10P2 + DUTP C9H11N2O14P3  (cytosol)
   Genes: (lp_1058) or (lp_0242)

152. Glycine-cleavage complex, EC 1.8.1.4
   NAD+ + Dihydrolipolprotein H2S2X → H+ + Lipoylprotein S2X + NADH  (cytosol)
   Genes: lp_2151

153. Aldehyde dehydrogenase (indole-3-acetaldehyde, NAD), EC 1.2.1.3
   H2O + NAD+ + Indole 3 acetaldehyde C10H9NO → Indole 3 acetate C10H8NO2 + 2 H+ + NADH  (cytosol)
   Genes: lp_0047

154. Aldose 1-epimerase, EC 5.1.3.3
   Alpha D-glucose ⇌ D-Glucose  (cytosol)
   Genes: (lp_3487) or (lp_1731)

155. Gluconokinase, EC 2.7.1.12
   ATP C10H12N5O13P3 + D-Gluconate → 6-Phospho-D-gluconate + ADP C10H12N5O10P2 + H+  (cytosol)
   Genes: lp_1250

156. Phosphogluconate dehydrogenase, EC 1.1.1.351, 1.1.1.44
   6-Phospho-D-gluconate + NADP+ → CO2 + NADPH + D-Ribulose 5-phosphate  (cytosol)
   Genes: (lp_1251) or (lp_1541)

157. Acetylornithine deacetylase, EC 3.5.1.14, 3.5.1.16
   N2-Acetyl-L-ornithine + H2O → Ornithine + Acetate  (cytosol)
   Genes: (lp_2855) or (lp_1923) or (lp_1664)

158. Sulfate adenyltransferase, EC 2.7.7.4
   Sulfate + ATP C10H12N5O13P3 + GTP C10H12N5O14P3 + H2O → Diphosphate + Adenosine 5'-phosphosulfate + GDP C10H12N5O11P2 + Phosphate  (cytosol)
   Genes: lp_2119

159. Adenylate kinase (Inorganic triphosphate), EC 2.7.4.3
   AMP C10H12N5O7P + Inorganic triphosphate ⇌ Diphosphate + ADP C10H12N5O10P2  (cytosol)
   Genes: lp_1058

160. N4 AcetylaminobutanalNAD oxidoreductase, EC 1.2.1.3
   NAD+ + H2O + N4 Acetylaminobutanal C6H11NO2 → 4 Acetamidobutanoate C6H10NO3 + 2 H+ + NADH  (cytosol)
   Genes: lp_0047

161. Aldose-1-epimerase, EC 5.1.3.3
   Beta D-Galactose → D-Galactose  (periplasm)
   Genes: (lp_0826) or (lp_3487) or (lp_1731)

162. Choline dehydrogenase, EC 1.1.1, 1.1.1.1
   NAD+ + Choline C5H14NO → Betaine aldehyde + NADH + H+  (cytosol)
   Genes: (lp_3662) or (lp_3051)

163. Phosphoribosylpyrophosphate synthetase, EC 2.7.6.1
   ATP C10H12N5O13P3 + Alpha-D-Ribose 5-phosphate ⇌ AMP C10H12N5O7P + H+ + 5-Phospho-alpha-D-ribose 1-diphosphate  (cytosol)
   Genes: (lp_0471) or (lp_2166)

164. Glutamine phosphoribosyldiphosphate amidotransferase, EC 2.4.2.14
   5-Phospho-alpha-D-ribose 1-diphosphate + L-Glutamine + H2O → Diphosphate + L-Glutamate + 5-Phospho-beta-D-ribosylamine  (cytosol)
   Genes: (lp_2557) or (lp_2723)

165. Nucleoside-diphosphate kinase (ATP:dCDP), EC 2.7.4.6
   ATP C10H12N5O13P3 + DCDP C9H12N3O10P2 ⇌ ADP C10H12N5O10P2 + DCTP C9H12N3O13P3  (cytosol)
   Genes: (lp_1058) or (lp_0242)

166. Aminobutyraldehyde dehydrogenase, EC 1.2.1.-, 1.2.1.19, 1.2.1.3
   4-Aminobutanal + H2O + NAD+ → 2 H+ + 4-Aminobutanoate + NADH  (cytosol)
   Genes: (lp_0047) or (lp_3092)

167. Imidazole acetaldeyde dehydrogenase, EC 1.2.1.3
   Imidazole-4-acetaldehyde + NAD+ + H2O → NADH + Imidazole-4-acetate + 2 H+  (cytosol)
   Genes: lp_0047

168. 3-Mercaptolactate:NAD+ oxidoreductase irreversible, EC 1.1.1.27
   H+ + Mercaptopyruvate + NADH ⇌ NAD+ + 3-Mercaptolactate  (cytosol)
   Genes: (lp_0537) or (lp_1101)

169. Diaminopimelate epimerase, EC 5.1.1.7
   LL-2,6-Diaminoheptanedioate ⇌ Meso-2,6-Diaminoheptanedioate  (cytosol)
   Genes: lp_2185

170. Diaminopimelate decarboxylase, EC 4.1.1.20
   H+ + Meso-2,6-Diaminoheptanedioate → CO2 + L-Lysine  (cytosol)
   Genes: lp_1713

171. Phosphoglycolate phosphatase, EC 3.1.3.18
   2-Phosphoglycolate + H2O → Glycolate C2H3O3 + Phosphate  (cytosol)
   Genes: (lp_3544) or (lp_0872) or (lp_1932) or (lp_3078)

172. Glycolate oxidase, EC 1.1.3.15
   Glycolate C2H3O3 + O2 → Glyoxylate + Hydrogen peroxide  (cytosol)
   Genes: lp_0291

173. FMN reductase, EC 1.5.1.-, 1.5.1.36, 1.5.1.39
   FMN C17H19N4O9P + H+ + NADH → Reduced FMN + NAD+  (cytosol)
   Genes: lp_1350

174. Aspartate kinase, EC 2.7.2.4
   L-Aspartate + ATP C10H12N5O13P3 ⇌ ADP C10H12N5O10P2 + 4-Phospho-L-aspartate  (cytosol)
   Genes: (lp_0571) or (lp_0979) or (lp_2535) or (lp_2308)

175. Aspartate-semialdehyde dehydrogenase, EC 1.2.1.11
   L-Aspartate 4-semialdehyde + Phosphate + NADP+ ⇌ 4-Phospho-L-aspartate + NADPH + H+  (cytosol)
   Genes: (lp_1346) or (lp_2570)

176. 3-hydroxyisobutyrate dehydrogenase, EC 1.1.1.35
   NAD+ + 3-Hydroxy-2-methylpropanoate → (S)-Methylmalonate semialdehyde + H+ + NADH  (cytosol)
   Genes: lp_2548

177. Hexokinase (D-glucose:ATP), EC 2.7.1.1, 2.7.1.2
   ATP C10H12N5O13P3 + D-Glucose → H+ + ADP C10H12N5O10P2 + D-Glucose 6-phosphate  (cytosol)
   Genes: lp_1573

178. Glucose 6-phosphate dehydrogenase, EC 1.1.1.363, 1.1.1.49
   D-Glucose 6-phosphate + NADP+ ⇌ NADPH + 6-phospho-D-glucono-1,5-lactone + H+  (cytosol)
   Genes: lp_2681

179. 6-phosphogluconolactonase, EC 3.1.1.31
   6-phospho-D-glucono-1,5-lactone + H2O → 6-Phospho-D-gluconate + H+  (cytosol)
   Genes: (lp_0226) or (lp_2219)

180. Phosphoglucomutase, EC 5.4.2.2, 5.4.2.5, 5.4.2.8
   D-Glucose 1-phosphate ⇌ D-Glucose 6-phosphate  (cytosol)
   Genes: (lp_0764) or (lp_0027) or (lp_0066) or (lp_0820)

181. Myo Inositol 1 phosphate synthase, EC 5.5.1.4
   D-Glucose 6-phosphate → 1D-myo-Inositol 1-phosphate  (cytosol)
   Genes: lp_1005

182. Myo-inositol 1-phosphatase, EC 3.1.3.25
   1D-myo-Inositol 1-phosphate + H2O → Myo-Inositol + Phosphate  (cytosol)
   Genes: lp_2147

183. Glucose 6 phosphate isomerase, EC 5.1.3.15, 5.3.1.9
   D-Glucose 6-phosphate ⇌ Beta D glucose 6 phosphate C6H11O9P  (cytosol)
   Genes: lp_2502

184. Beta-D-Glucose-6-phosphate NADP+ 1-oxoreductase, EC 1.1.1.363, 1.1.1.49
   Beta D glucose 6 phosphate C6H11O9P + NADP+ → NADPH + 6-phospho-D-glucono-1,5-lactone + H+  (cytosol)
   Genes: lp_2681

185. 1D-myo-Inositol 4-phosphate phosphohydrolase, EC 3.1.3.25
   H2O + 1D-myo-Inositol 4-phosphate → Myo-Inositol + Phosphate  (cytosol)
   Genes: lp_2147

186. 1-hydroxy-2-methyl-2-(E)-butenyl 4-diphosphate reductase (dmpp), EC 1.17.1.2
   H+ + 1-hydroxy-2-methyl-2-(E)-butenyl 4-diphosphate + NADH → Dimethylallyl diphosphate + H2O + NAD+  (cytosol)
   Genes: lp_1882

187. Hydroxymethylglutaryl CoA reductase, EC 1.1.1.34
   CoA + 2 NADP+ + R Mevalonate C6H11O4 ⇌ 2 H+ + 2 NADPH + Hydroxymethylglutaryl CoA C27H39N7O20P3S  (cytosol)
   Genes: lp_0447

188. Nucleoside-diphosphate kinase (ATP:dTDP), EC 2.7.4.6
   ATP C10H12N5O13P3 + DTDP C10H13N2O11P2 ⇌ ADP C10H12N5O10P2 + DTTP C10H13N2O14P3  (cytosol)
   Genes: (lp_1058) or (lp_0242)

189. Glucose-1-phosphate thymidylyltransferase, EC 2.7.7.24
   DTTP C10H13N2O14P3 + D-Glucose 1-phosphate + H+ → DTDPglucose + Diphosphate  (cytosol)
   Genes: (lp_1186) or (lp_0343)

190. DTDPglucose 4,6-dehydratase, EC 4.2.1.46
   DTDPglucose → H2O + DTDP-4-dehydro-6-deoxy-D-glucose  (cytosol)
   Genes: (lp_1189) or (lp_3012) or (lp_3098) or (lp_0344)

191. DTDP-4-dehydrorhamnose 3,5-epimerase, EC 5.1.3.13
   DTDP-4-dehydro-6-deoxy-D-glucose → DTDP-4-dehydro-6-deoxy-L-mannose  (cytosol)
   Genes: lp_1188

192. DTDP-4-dehydrorhamnose reductase, EC 1.1.1.133
   DTDP-4-dehydro-6-deoxy-L-mannose + H+ + NADPH → NADP+ + DTDP-L-rhamnose  (cytosol)
   Genes: lp_1190

193. Threonine aldolase, EC 4.1.2.48, 4.1.2.5
   L-Threonine → Acetaldehyde + Glycine  (cytosol)
   Genes: lp_2375

194. 3,4-Dihydroxyphenylethyleneglycol NAD+ oxidoreductase, EC 1.1.1.1
   3,4-Dihydroxymandelaldehyde + H+ + NADH ⇌ NAD+ + 3,4-Dihydroxyphenylethyleneglycol  (cytosol)
   Genes: lp_3054

195. Sulfate adenylyltransferase, EC 2.7.7.4
   H+ + ATP C10H12N5O13P3 + Sulfate → Adenosine 5'-phosphosulfate + Diphosphate  (cytosol)
   Genes: lp_1378

196. Acyl Carrier Protein Synthase, EC 3, 3.6.1.-
   H2O + CoA → Pantetheine 4'-phosphate + 2 H+ + Adenosine 3',5'-bisphosphate  (cytosol)
   Genes: lp_0522

197. Isochorismatase, EC 3.3.2.1
   H2O + Isochorismate → 2,3-Dihydro-2,3-dihydroxybenzoate + Pyruvate  (cytosol)
   Genes: lp_2612

198. Nucleoside-diphosphate kinase (ATP:dGDP), EC 2.7.4.6
   ATP C10H12N5O13P3 + DGDP C10H12N5O10P2 ⇌ ADP C10H12N5O10P2 + DGTP C10H12N5O13P3  (cytosol)
   Genes: (lp_1058) or (lp_0242)

199. Nucleoside-diphosphate kinase (ATP dIDP), EC 2.7.4.6
   DIDP; 2'-deoxyinosine-5'-diphosphate(3-) + ATP C10H12N5O13P3 ⇌ ADP C10H12N5O10P2 + DITP(4-)  (cytosol)
   Genes: lp_0242

200. Propionyl-CoA carboxylase, EC 6.4.1.3
   Propanoyl-CoA + ATP C10H12N5O13P3 + Bicarbonate → Phosphate + (S)-Methylmalonyl-CoA + ADP C10H12N5O10P2 + H+  (cytosol)
   Genes: (lp_1679 and lp_1676) or (lp_0362 and lp_1679) or (lp_1676 and lp_0591) or (lp_0362 and lp_0591)

201. Proline dehydrogenase, EC 1.5.-.-, 1.5.99.8
   FAD + L-Proline → 1-Pyrroline-5-carboxylate + H+ + FADH2  (cytosol)
   Genes: lp_3092

202. Pyrroline-5-carboxylate reductase, EC 1.5.1.2
   NADPH + 2 H+ + 1-Pyrroline-5-carboxylate → NADP+ + L-Proline  (cytosol)
   Genes: lp_0561

203. Pyrroline-5-carboxylate reductase(nadh), EC 1.5.1.2, 1.5.99.8
   1-Pyrroline-5-carboxylate + 2 H+ + NADH → NAD+ + L-Proline  (cytosol)
   Genes: lp_0561

204. Homoserine dehydrogenase  NADH   irreversible, EC 1.1.1.3
   L-Aspartate 4-semialdehyde + NADH + H+ ⇌ L-Homoserine + NAD+  (cytosol)
   Genes: (lp_0571) or (lp_2535)

205. Homoserine dehydrogenase (NADPH), EC 1.1.1.3
   L-Homoserine + NADP+ ⇌ L-Aspartate 4-semialdehyde + H+ + NADPH  (cytosol)
   Genes: (lp_0571) or (lp_0979) or (lp_2535) or (lp_2308)

206. Trans-4-Hydroxy-L-proline:NAD+ 5-oxidoreductase Arginine and proline metabolism EC:1.5.1.2, EC 1.5.1.12
   NAD+ + Trans 4 Hydroxy L proline C5H9NO3 ⇌ 2 H+ + NADH + L 1 Pyrroline 3 hydroxy 5 carboxylate C5H6NO3  (cytosol)
   Genes: lp_3092

207. L hydroxyproline reductase  NADP, EC 1.5.1.12, 1.5.1.2
   2 H+ + L 1 Pyrroline 3 hydroxy 5 carboxylate C5H6NO3 + NADPH → NADP+ + Trans 4 Hydroxy L proline C5H9NO3  (cytosol)
   Genes: lp_0561

208. L hydroxyproline reductase  NAD, EC 1.5.1.12, 1.5.1.2
   2 H+ + NADH + L 1 Pyrroline 3 hydroxy 5 carboxylate C5H6NO3 → NAD+ + Trans 4 Hydroxy L proline C5H9NO3  (cytosol)
   Genes: lp_0561

Genes: lp_0578, lp_0581, lp_2019, lp_1058, lp_0757, lp_1186, lp_0256, lp_2634, lp_3170, lp_0900, lp_1785, lp_0901, lp_2868, lp_2785, lp_2170, lp_0971, lp_0597, lp_0205, lp_1838, lp_3495, lp_3234, lp_3502, lp_1685, lp_1066, lp_1134, lp_1602, lp_0537, lp_1101, lp_3586, lp_0531, lp_1721, lp_1085, lp_3054, lp_3662, lp_2873, lp_3051, lp_1735, lp_0562, lp_1739, lp_3092, lp_3578, lp_2724, lp_2725, lp_2726, lp_0204, lp_0710, lp_1897, lp_2729, lp_0242, lp_2537, lp_2536, lp_0764, lp_0820, lp_1675, lp_3418, lp_0330, lp_2727, lp_2147, lp_1141, lp_2728, lp_3487, lp_1731, lp_2776, lp_0506, lp_2721, lp_1086, lp_2033, lp_0460, lp_0571, lp_2535, lp_2790, lp_0203, lp_0785, lp_1658, lp_1657, lp_2153, lp_2151, lp_2154, lp_2152, lp_0255, lp_0602, lp_1655, lp_1280, lp_0874, lp_2684, lp_0339, lp_2057, lp_2556, lp_1656, lp_0047, lp_2384, lp_3266, lp_1250, lp_1733, lp_0291, lp_1190, lp_0226, lp_2219, lp_0343, lp_2551, lp_2557, lp_2390, lp_1816, lp_3269, lp_0561, lp_2855, lp_1923, lp_1664, lp_2096, lp_1898, lp_0017, lp_3135, lp_3538, lp_1083, lp_0489, lp_0491, lp_2119, lp_1089, lp_1090, lp_1112, lp_1652, lp_1653, lp_3539, lp_2600, lp_3617, lp_0467, lp_2720, lp_0826, lp_1621, lp_2723, lp_1680, lp_1678, lp_1676, lp_0591, lp_1679, lp_0362, lp_0854, lp_0337, lp_2136, lp_0792, lp_0790, lp_0791, lp_0471, lp_2166, lp_2502, lp_1713, lp_2067, lp_1654, lp_0117, lp_2185, lp_0505, lp_2719, lp_0254, lp_0775, lp_0776, lp_0532, lp_0852, lp_3589, lp_3587, lp_0849, lp_2629, lp_1005, lp_3494, lp_3262, lp_0529, lp_3606, lp_3605, lp_3612, lp_3608, lp_1251, lp_1541, lp_3544, lp_0872, lp_1932, lp_3078, lp_2733, lp_0952, lp_0055, lp_2732, lp_3491, lp_1425, lp_1424, lp_1350, lp_3493, lp_2264, lp_1732, lp_2035, lp_0979, lp_2308, lp_2548, lp_2681, lp_1573, lp_0027, lp_0066, lp_0530, lp_3263, lp_3498, lp_3499, lp_1084, lp_1882, lp_0475, lp_0447, lp_2375, lp_0789, lp_2722, lp_1378, lp_1346, lp_2570, lp_0822, lp_0522, lp_1189, lp_3012, lp_3098, lp_0344, lp_2610, lp_2612, lp_1734, lp_2037, lp_1188, lp_3480, lp_0016, lp_0528, lp_1245, lp_2349, lp_0350, lp_3150

Subsystem: map01130